One subsystem of AGORA2 Ruminococcus torques ATCC 27756, a genome-scale metabolic model of Ruminococcus torques ATCC 27756, version 2.01: 4 reactions and 5 genes.

1. Phosphoglycolate Phosphatase, EC 3.1.3.18
   2-phosphonatoglycolate(3-) + Water => glycolate + hydrogenphosphate  (cytosol)
   Genes: 411460.6.peg.1333 or 411460.6.peg.1366

2. L(+)-tartrate dehydratase, EC 4.2.1.32
   L-tartrate => Water + Oxaloacetate  (cytosol)
   Genes: 411460.6.peg.1802 and 411460.6.peg.1804

3. tartronate semialdehyde reductase irreversible
   2-Hydroxy-3-oxopropanoate + proton + Nicotinamide adenine dinucleotide - reduced => D-glycerate + Nicotinamide adenine dinucleotide  (cytosol)
   Genes: 411460.6.peg.735

4. tartronate semialdehyde reductase, NADP, EC 1.1.1.60
   2-Hydroxy-3-oxopropanoate + proton + Nicotinamide adenine dinucleotide phosphate - reduced <=> D-glycerate + Nicotinamide adenine dinucleotide phosphate  (cytosol)
   Genes: 411460.6.peg.735

Genes: 411460.6.peg.1333, 411460.6.peg.1366, 411460.6.peg.1802, 411460.6.peg.1804, 411460.6.peg.735

Subsystem: Glyoxylate and dicarboxylate metabolism